Vitamin B12 metabolism in Caenorhabditis elegans
Subsystem of Caenorhabditis_elegans_metabolic_network_model_iCEL1273 (ImNotaGit/MTA), a genome-scale metabolic model of Caenorhabditis elegans. It holds 7 reactions and 4 genes.

1. cobalamin transport into cytosol
   ATP [cytosol] + Cob(I)alamin [extracellular] + H2O [cytosol] → ADP [cytosol] + Cob(I)alamin [cytosol] + H+ [cytosol] + Phosphate [cytosol]
   Genes: TBD

2. cobalamin transport into mitochondria
   Cob(I)alamin [cytosol] ⇌ Cob(I)alamin [mitochondria]
   Genes: ND

3. ATP:cob(I)alamin Co-beta-adenosyltransferase
   ATP + Cob(I)alamin + H+ ⇌ Adenosylcobalamin + Inorganic triphosphate  (mitochondria)
   Genes: mmab-1 or mmad-1 [Y76A2B.5]

4. adenosylcobalamin transport into mitochondria
   Adenosylcobalamin [cytosol] ⇌ Adenosylcobalamin [mitochondria]
   Genes: ND

5. adenosylcobalamin transport into cytosol
   Adenosylcobalamin [extracellular] + ATP [cytosol] + H2O [cytosol] → Adenosylcobalamin [cytosol] + ADP [cytosol] + H+ [cytosol] + Phosphate [cytosol]
   Genes: ND

Boundary reactions, mitochondria, leaves the system: Adenosylcobalamin; Cob(I)alamin.

Genes: mmab-1, mmad-1, TBD, ND